lane122s000720_shovill (franciscozorrilla/soil_auxo): Nucleotide Metabolism
Organism: an organism or community that the file does not name
4 reactions and 4 genes.
The model file names no subsystems; reactions are grouped by the subsystem or pathway that their identifiers have in BiGG, VMH, KEGG or MetaCyc, so a group may be only a fragment of its pathway.

- AMP + Inorganic triphosphate ⇌ ADP + Diphosphate in the cytosol. Adenylate kinase (Inorganic triphosphate) (EC 2.7.4.3), encoded by contig00007_54. MetaNetX MNXR95451.
- CMP + H2O + H+ → Ammonium + UMP in the cytosol. CMP deaminase (EC 3.5.4.12), encoded by contig00001_1747. MetaNetX MNXR96803.
- ATP + Ammonium + UTP → ADP + CTP + 2 H+ + Phosphate in the cytosol. CTP synthase  NH3 (EC 6.3.4.2), encoded by contig00002_630. Rhea 16597, 16598; KEGG R00571; MetaNetX MNXR96944.
- 5-Methylcytosine + H2O + H+ → Ammonium + Thymine in the cytosol. 5-Methylcytosine aminohydrolase (EC 3.5.4.1), encoded by contig00009_6. Rhea 30759, 30760; KEGG R01411; MetaNetX MNXR101425.

Genes: contig00007_54, contig00001_1747, contig00002_630, contig00009_6